Nucleotide metabolism - Chlamydia muridarum Nigg CM972
KEGG pathway cmur01232
Organism: Chlamydia muridarum Nigg CM972 (Prokaryotes > Bacteria > Chlamydiota > Chlamydia)
The steps and any description are KEGG's general ones. This genome's genes are matched to them by orthology.
Class: Pathway map

[Deoxyribonucleotide biosynthesis, ADP/GDP/CDP/UDP => dATP/dGTP/dCTP/dUTP (module M00053, complete in this genome)]
1. ADP => dADP. dADP + Thioredoxin disulfide + H2O <=> Thioredoxin + ADP (R02017, EC 1.17.4.1). Catalysed by ribonucleoside-diphosphate reductase alpha chain: Y015_01125; ribonucleoside-diphosphate reductase beta chain: Y015_01130.
2. dADP <=> dATP. ATP + dADP <=> ADP + dATP (R01137, EC 2.7.4.6). Catalysed by nucleoside-diphosphate kinase: ndk (Y015_04170).
3. New starting compound: GDP => dGDP. dGDP + Thioredoxin disulfide + H2O <=> GDP + Thioredoxin (R02019, EC 1.17.4.1). Catalysed by ribonucleoside-diphosphate reductase alpha chain: Y015_01125; ribonucleoside-diphosphate reductase beta chain: Y015_01130.
4. dGDP <=> dGTP. ATP + dGDP <=> ADP + dGTP (R01857, EC 2.7.4.6). Catalysed by nucleoside-diphosphate kinase: ndk.
5. New starting compound: CDP => dCDP. dCDP + Thioredoxin disulfide + H2O <=> Thioredoxin + CDP (R02024, EC 1.17.4.1). Catalysed by ribonucleoside-diphosphate reductase alpha chain: Y015_01125; ribonucleoside-diphosphate reductase beta chain: Y015_01130.
6. dCDP <=> dCTP. ATP + dCDP <=> ADP + dCTP (R02326, EC 2.7.4.6). Catalysed by nucleoside-diphosphate kinase: ndk.
7. New starting compound: UDP <=> dUDP. dUDP + Thioredoxin disulfide + H2O <=> Thioredoxin + UDP (R02018, EC 1.17.4.1). Catalysed by ribonucleoside-diphosphate reductase alpha chain: Y015_01125; ribonucleoside-diphosphate reductase beta chain: Y015_01130.
8. dUDP <=> dUTP. ATP + dUDP <=> ADP + dUTP (R02331, EC 2.7.4.6). Catalysed by nucleoside-diphosphate kinase: ndk.

[Guanine ribonucleotide biosynthesis, IMP => GDP,GTP (module M00050, complete in this genome)]
1. IMP => Xanthosine 5'-phosphate. IMP + NAD+ + H2O <=> Xanthosine 5'-phosphate + NADH + H+ (R01130, EC 1.1.1.205). Catalysed by IMP dehydrogenase: Y015_02310.
2. Xanthosine 5'-phosphate => GMP. ATP + Xanthosine 5'-phosphate + Ammonia <=> AMP + Diphosphate + GMP (R01230, EC 6.3.5.2). Catalysed by GMP synthase (glutamine-hydrolysing): Y015_02305. Alternatively: ATP + Xanthosine 5'-phosphate + L-Glutamine + H2O <=> AMP + Diphosphate + GMP + L-Glutamate (R01231, EC 6.3.5.2). Catalysed by GMP synthase (glutamine-hydrolysing): Y015_02305.
3. GMP <=> GDP. ATP + GMP <=> ADP + GDP (R00332, EC 2.7.4.8). Catalysed by guanylate kinase: Y015_01560.
4. GDP <=> GTP. ATP + GDP <=> ADP + GTP (R00330, EC 2.7.4.6). Catalysed by nucleoside-diphosphate kinase: ndk.

[Pyrimidine ribonucleotide biosynthesis, UMP => UDP/UTP,CDP/CTP (module M00052, complete in this genome)]
1. UMP <=> UDP. ATP + UMP <=> ADP + UDP (R00158, EC 2.7.4.22). Catalysed by uridylate kinase: Y015_00265.
2. UDP <=> UTP. ATP + UDP <=> ADP + UTP (R00156, EC 2.7.4.6). Catalysed by nucleoside-diphosphate kinase: ndk.
3. UTP => CTP. ATP + UTP + Ammonia <=> ADP + Orthophosphate + CTP (R00571, EC 6.3.4.2). Catalysed by CTP synthase: pyrG (Y015_02385). Alternatively: ATP + UTP + L-Glutamine + H2O <=> ADP + Orthophosphate + CTP + L-Glutamate (R00573, EC 6.3.4.2). Catalysed by CTP synthase: pyrG.
4. CTP <=> CDP. ATP + CDP <=> ADP + CTP (R00570, EC 2.7.4.6). Catalysed by nucleoside-diphosphate kinase: ndk.

[Pyrimidine deoxyribonucleotide biosynthesis, UDP => dTTP (module M00938, partly present)]
1. UDP <=> dUDP. Reaction R02018 (Y015_01125, Y015_01130), as in step 7 of module M00053.
2. dUDP <=> dUTP. Reaction R02331 (ndk), as in step 8 of module M00053.
3. dUTP => dUMP. dUTP + H2O <=> dUMP + Diphosphate (R02100, EC 3.6.1.23). Catalysed by dUTP diphosphatase: Y015_02975.
4. dUMP => dTMP. Reaction R02101 or R06613. No gene is listed for this step.
5. dTMP => dTDP. ATP + dTMP <=> ADP + dTDP (R02094, EC 2.7.4.9). Catalysed by dTMP kinase: Y015_02410.
6. dTDP <=> dTTP. ATP + dTDP <=> ADP + dTTP (R02093, EC 2.7.4.6). Catalysed by nucleoside-diphosphate kinase: ndk.

[Adenine ribonucleotide degradation, AMP => Urate (module M00958, partly present)]
1. AMP => IMP. Reaction R00181. No gene is listed for this step.
2. IMP => Inosine. IMP + H2O <=> Inosine + Orthophosphate (R01126, EC 3.1.3.5). Catalysed by 5'/3'-nucleotidase: Y015_02590.
3. From the substrate of step 1: AMP => Adenosine. AMP + H2O <=> Adenosine + Orthophosphate (R00183, EC 3.1.3.5). Catalysed by 5'/3'-nucleotidase: Y015_02590.
4. Adenosine => Inosine. Adenosine + H2O <=> Inosine + Ammonia (R01560, EC 3.5.4.4). Catalysed by purine-nucleoside/S-methyl-5'-thioadenosine phosphorylase / adenosine deaminase: Y015_01710.
5. Inosine <=> Hypoxanthine. Inosine + Orthophosphate <=> Hypoxanthine + alpha-D-Ribose 1-phosphate (R01863, EC 2.4.2.1). Catalysed by purine-nucleoside/S-methyl-5'-thioadenosine phosphorylase / adenosine deaminase: Y015_01710.
6. Hypoxanthine => Xanthine. Reaction R01768 or R01769. No gene is listed for this step.
7. Xanthine => Urate. Reaction R02103 or R02107. No gene is listed for this step.

[Adenine ribonucleotide biosynthesis, IMP => ADP,ATP (module M00049, partly present)]
1. IMP => N6-(1,2-Dicarboxyethyl)-AMP. Reaction R01135. No gene is listed for this step.
2. N6-(1,2-Dicarboxyethyl)-AMP => AMP. Reaction R01083. No gene is listed for this step.
3. AMP <=> ADP. ATP + AMP <=> 2 ADP (R00127, EC 2.7.4.3). Catalysed by adenylate kinase: Y015_02090.
4. ADP <=> ATP. ATP + NDP <=> ADP + Nucleoside triphosphate (R00331, EC 2.7.4.6). Catalysed by nucleoside-diphosphate kinase: ndk.

[Guanine ribonucleotide degradation, GMP => Urate (module M00959, partly present)]
1. GMP => Guanosine. GMP + H2O <=> Guanosine + Orthophosphate (R01227, EC 3.1.3.5). Catalysed by 5'/3'-nucleotidase: Y015_02590.
2. Guanosine <=> Guanine. Guanosine + Orthophosphate <=> Guanine + alpha-D-Ribose 1-phosphate (R02147, EC 2.4.2.1). Catalysed by purine-nucleoside/S-methyl-5'-thioadenosine phosphorylase / adenosine deaminase: Y015_01710.
3. Guanine => Xanthine. Reaction R01676. No gene is listed for this step.
4. Xanthine => Urate. Reaction R02103 or R02107. No gene is listed for this step.

[Further reactions]
- AMP => Adenine. AMP + H2O <=> Adenine + D-Ribose 5-phosphate (R00182, EC 3.2.2.4). Catalysed by AMP nucleosidase: Y015_00705.
- dGMP => Deoxyguanosine. dGMP + H2O <=> Deoxyguanosine + Orthophosphate (R01968, EC 3.1.3.5). Catalysed by 5'/3'-nucleotidase: Y015_02590.
- dGMP <=> dGDP. ATP + dGMP <=> ADP + dGDP (R02090, EC 2.7.4.8). Catalysed by guanylate kinase: Y015_01560.
- Uracil => UMP. UMP + Diphosphate <=> Uracil + 5-Phospho-alpha-D-ribose 1-diphosphate (R00966, EC 2.4.2.9). Catalysed by uracil phosphoribosyltransferase: upp (Y015_04415).
- UMP => Uridine. UMP + H2O <=> Uridine + Orthophosphate (R00963, EC 3.1.3.5). Catalysed by 5'/3'-nucleotidase: Y015_02590.
- CMP => Cytidine. CMP + H2O <=> Cytidine + Orthophosphate (R00511, EC 3.1.3.5). Catalysed by 5'/3'-nucleotidase: Y015_02590.
- CMP <=> CDP. ATP + CMP <=> ADP + CDP (R00512, EC 2.7.4.25). Catalysed by CMP/dCMP kinase: Y015_03880.
- dUMP => dUDP. ATP + dUMP <=> ADP + dUDP (R02098, EC 2.7.4.9). Catalysed by dTMP kinase: Y015_02410.
- dUMP => Deoxyuridine. dUMP + H2O <=> Deoxyuridine + Orthophosphate (R02102, EC 3.1.3.5). Catalysed by 5'/3'-nucleotidase: Y015_02590.
- dCMP => Deoxycytidine. dCMP + H2O <=> Deoxycytidine + Orthophosphate (R01664, EC 3.1.3.5). Catalysed by 5'/3'-nucleotidase: Y015_02590.
- dCMP <=> dCDP. ATP + dCMP <=> ADP + dCDP (R01665, EC 2.7.4.25). Catalysed by CMP/dCMP kinase: Y015_03880.
- dCTP => dUTP. dCTP + H2O <=> dUTP + Ammonia (R02325, EC 3.5.4.13). Catalysed by dCTP deaminase: Y015_01615.
- dTMP => Thymidine. dTMP + H2O <=> Thymidine + Orthophosphate (R01569, EC 3.1.3.5). Catalysed by 5'/3'-nucleotidase: Y015_02590.
- dTTP => dTMP. dTTP + H2O <=> dTMP + Diphosphate (R11323, EC 3.6.1.-). Catalysed by nucleoside triphosphate pyrophosphatase: Y015_03300.
- Adenosine <=> Adenine. Adenosine + Orthophosphate <=> Adenine + alpha-D-Ribose 1-phosphate (R01561, EC 2.4.2.1). Catalysed by purine-nucleoside/S-methyl-5'-thioadenosine phosphorylase / adenosine deaminase: Y015_01710.
- Xanthosine 5'-phosphate => Xanthosine. Xanthosine 5'-phosphate + H2O <=> Xanthosine + Orthophosphate (R02719, EC 3.1.3.5). Catalysed by 5'/3'-nucleotidase: Y015_02590.
- UTP => UMP. UTP + H2O <=> UMP + Diphosphate (R00662, EC 3.6.1.-). Catalysed by nucleoside triphosphate pyrophosphatase: Y015_03300.
- CTP => CMP. CTP + H2O <=> CMP + Diphosphate (R00515, EC 3.6.1.-). Catalysed by nucleoside triphosphate pyrophosphatase: Y015_03300.
- XTP => Xanthosine 5'-phosphate. XTP + H2O <=> Xanthosine 5'-phosphate + Diphosphate (R02720, EC 3.6.1.66). Catalysed by XTP/dITP diphosphohydrolase: Y015_04745.
- dIDP <=> dITP. ATP + dIDP <=> ADP + dITP (R03530, EC 2.7.4.6). Catalysed by nucleoside-diphosphate kinase: ndk.
- dITP => 2'-Deoxyinosine 5'-phosphate. dITP + H2O <=> 2'-Deoxyinosine 5'-phosphate + Diphosphate (R03531, EC 3.6.1.66). Catalysed by XTP/dITP diphosphohydrolase: Y015_04745.
- 2'-Deoxyinosine 5'-phosphate => Deoxyinosine. 2'-Deoxyinosine 5'-phosphate + H2O <=> Deoxyinosine + Orthophosphate (R12958, EC 3.1.3.5). Catalysed by 5'/3'-nucleotidase: Y015_02590.
- IDP <=> ITP. ATP + IDP <=> ADP + ITP (R00722, EC 2.7.4.6). Catalysed by nucleoside-diphosphate kinase: ndk.
- dAMP <=> dADP. ATP + dAMP <=> ADP + dADP (R01547, EC 2.7.4.3). Catalysed by adenylate kinase: Y015_02090.
- dAMP => Deoxyadenosine. dAMP + H2O <=> Deoxyadenosine + Orthophosphate (R02088, EC 3.1.3.5). Catalysed by 5'/3'-nucleotidase: Y015_02590.

[Modules complete in this genome]
- Guanine ribonucleotide biosynthesis, IMP => GDP,GTP (M00050)
- Pyrimidine ribonucleotide biosynthesis, UMP => UDP/UTP,CDP/CTP (M00052)
- Deoxyribonucleotide biosynthesis, ADP/GDP/CDP/UDP => dATP/dGTP/dCTP/dUTP (M00053)
